One subsystem of Path2Models BMID000000141618, a genome-scale metabolic model of Nocardioides sp. (strain BAA-499 / JS614): 1 reaction and 1 gene.
The model assigns no subsystems; reactions are grouped by the KEGG pathway of their KEGG reaction, so a group may be only a fragment of its pathway. Arrows are two-way because the pipeline did not curate directions.

1. 3-alpha(S)-Strictosidine tryptamine-lyase, EC 4.3.3.2
   tryptaminium + (-)-secologanin <-> 3alpha(S)-strictosidinium(1+) + H2O  (intracellular)
   Genes: MetaCyc_GH4V_2904_MONOMER

Subsystem: Indole alkaloid biosynthesis